blankName (saracardoso/Metabolic_Models): Chondroitin / heparan sulfate biosynthesis
Organism: Homo sapiens
45 reactions and 44 genes.

1. MAR07200, EC 2.4.2.26
   [protein]-L-serine + UDP-xylose → H+ + UDP + Xyl-L-Ser-[protein]  (endoplasmic reticulum)
   Genes: XYLT2 or XYLT1

2. MAR07202, EC 2.4.1.133
   UDP-galactose + Xyl-L-Ser-[protein] → Gal-Xyl-L-Ser-[protein] + H+ + UDP  (Golgi apparatus)
   Genes: B4GALT7

3. MAR07203, EC 2.4.1.134
   Gal-Xyl-L-Ser-[protein] + UDP-galactose → Gal2-Xyl-L-Ser-[protein] + H+ + UDP  (Golgi apparatus)
   Genes: B3GALT6

4. MAR07205, EC 2.4.1.135
   Gal2-Xyl-L-Ser-[protein] + UDP-glucuronate → 3-beta-D-glucuronosyl-3-beta-D-galactosyl-4-beta-D-galactosyl-O-beta-D-xylosylprotein + H+ + UDP  (Golgi apparatus)
   Genes: B3GAT1 or B3GAT2 or B3GAT3

5. MAR07206, EC 2.4.1.174
   3-beta-D-glucuronosyl-3-beta-D-galactosyl-4-beta-D-galactosyl-O-beta-D-xylosylprotein + UDP-N-acetyl-D-galactosamine → chondroitin sulfate precursor (GalNAc-GlcA-(Gal)2-Xyl-L-Ser (protein)) + H+ + UDP  (Golgi apparatus)
   Genes: CSGALNACT1 or CSGALNACT2 Closed in the default model.

6. MAR07491, EC 2.8.2.5, 2.8.2.35
   chondroitin sulfate precursor (GalNAc-GlcA-(Gal)2-Xyl-L-Ser (protein)) + 2 PAPS → chondroitin sulfate A (GalNAc4S-GlcA), B (IdoA2S-GalNAc4S), and E (GalNAc4,6diS-GlcA), precursor 1 + 2 H+ + 2 PAP  (Golgi apparatus)
   Genes: CHST12 or CHST14 or CHST11 or CHST13 Closed in the default model.

7. MAR07492, EC 2.8.2.17
   chondroitin sulfate A (GalNAc4S-GlcA), B (IdoA2S-GalNAc4S), and E (GalNAc4,6diS-GlcA), precursor 1 + 2 PAPS → chondroitin sulfate E (GalNAc4,6diS-GlcA), precursor 2 + 2 H+ + 2 PAP  (Golgi apparatus)
   Genes: CHST7 Closed in the default model.

8. MAR07493, EC 2.4.1.175, 2.4.1.226
   chondroitin sulfate E (GalNAc4,6diS-GlcA), precursor 2 + UDP-glucuronate → chondroitin sulfate E (GalNAc4,6diS-GlcA), precursor 3 + H+ + UDP  (Golgi apparatus)
   Genes: CHPF2 or CHPF or CHSY1 or CHSY3 Closed in the default model.

9. MAR07494, EC 2.4.1.226
   chondroitin sulfate E (GalNAc4,6diS-GlcA), precursor 3 + UDP-N-acetylglucosamine → chondroitin sulfate E (GalNAc4,6diS-GlcA), precursor 4 + H+ + UDP  (Golgi apparatus)
   Genes: CHPF or CHSY1 or CSGALNACT1 or CSGALNACT2 or CHSY3 Closed in the default model.

10. MAR07551
   chondroitin sulfate E (GalNAc4,6diS-GlcA), precursor 4 + PAPS → chondroitin sulfate E (GalNAc4,6diS-GlcA), precursor 5a + H+ + PAP  (Golgi apparatus)
   Genes: CHST12 or CHST14 or CHST11 or CHST13 Closed in the default model.

11. MAR07553, EC 2.8.2.17
   chondroitin sulfate E (GalNAc4,6diS-GlcA), precursor 5a + PAPS → chondroitin sulfate E (GalNAc4,6diS-GlcA) proteoglycan + H+ + PAP  (Golgi apparatus)
   Genes: CHST7 Closed in the default model.

12. MAR07552, EC 2.8.2.17, 2.8.2.33
   chondroitin sulfate E (GalNAc4,6diS-GlcA), precursor 4 + PAPS → chondroitin sulfate E (GalNAc4,6diS-GlcA), precursor 5b + H+ + PAP  (Golgi apparatus)
   Genes: CHST3 or CHST7 or CHST15 Closed in the default model.

13. MAR07554
   chondroitin sulfate E (GalNAc4,6diS-GlcA), precursor 5b + PAPS → chondroitin sulfate E (GalNAc4,6diS-GlcA) proteoglycan + H+ + PAP  (Golgi apparatus)
   Evidence: PMID 10956661 Closed in the default model.

14. MAR07495, EC 2.4.1.175, 2.4.1.226
   chondroitin sulfate A (GalNAc4S-GlcA), B (IdoA2S-GalNAc4S), and E (GalNAc4,6diS-GlcA), precursor 1 + UDP-glucuronate → chondroitin sulfate A (GalNAc4S-GlcA) and B (IdoA2S-GalNAc4S), precursor 2 + H+ + UDP  (Golgi apparatus)
   Genes: CHPF2 or CHPF or CHSY1 or CHSY3 Closed in the default model.

15. MAR07496, EC 2.4.1.226
   chondroitin sulfate A (GalNAc4S-GlcA) and B (IdoA2S-GalNAc4S), precursor 2 + UDP-N-acetylglucosamine → chondroitin sulfate A (GalNAc4S-GlcA) and B (IdoA2S-GalNAc4S), precursor 3 + H+ + UDP  (Golgi apparatus)
   Genes: CHPF or CHSY1 or CSGALNACT1 or CSGALNACT2 or CHSY3 Closed in the default model.

16. MAR07497
   chondroitin sulfate A (GalNAc4S-GlcA) and B (IdoA2S-GalNAc4S), precursor 3 → chondroitin sulfate B (IdoA2S-GalNAc4S), precursor 4  (Golgi apparatus) Closed in the default model.

17. MAR07509, EC 2.8.2.5, 2.8.2.35
   chondroitin sulfate B (IdoA2S-GalNAc4S), precursor 4 + PAPS → chondroitin sulfate B (IdoA2S-GalNAc4s), precursor 5 + H+ + PAP  (Golgi apparatus)
   Genes: CHST12 or CHST14 or CHST11 or CHST13 Closed in the default model.

18. MAR07510, EC 5.1.3.19, 2.8.2.-
   chondroitin sulfate B (IdoA2S-GalNAc4s), precursor 5 + PAPS → chondroitin sulfate B - dermatan sulfate (IdoA2S-GalNAc4S) proteoglycan + H+ + PAP  (Golgi apparatus)
   Genes: DSE or UST Closed in the default model.

19. MAR07498
   chondroitin sulfate A (GalNAc4S-GlcA) and B (IdoA2S-GalNAc4S), precursor 3 + PAPS → chondroitin sulfate A (GalNAc4S-GlcA) proteoglycan + H+ + PAP  (Golgi apparatus)
   Genes: CHST12 or CHST14 or CHST11 or CHST13 Closed in the default model.

20. MAR07519, EC 2.8.2.17, 2.8.2.33
   chondroitin sulfate precursor (GalNAc-GlcA-(Gal)2-Xyl-L-Ser (protein)) + 2 PAPS → chondroitin sulfate C (GalNAc6S-GlcA) and D (GlcNAc6S-GlcA2S), precursor 1 + 2 H+ + 2 PAP  (Golgi apparatus)
   Genes: CHST3 or CHST7 or CHST15 Closed in the default model.

21. MAR07490
   chondroitin sulfate C (GalNAc6S-GlcA) and D (GlcNAc6S-GlcA2S), precursor 1 + 2 PAPS → chondroitin sulfate E (GalNAc4,6diS-GlcA), precursor 2 + 2 H+ + 2 PAP  (Golgi apparatus) Closed in the default model.

22. MAR07520, EC 2.4.1.175, 2.4.1.226
   chondroitin sulfate C (GalNAc6S-GlcA) and D (GlcNAc6S-GlcA2S), precursor 1 + UDP-glucuronate → chondroitin sulfate C (GalNAc6S-GlcA), precursor 2 + H+ + UDP  (Golgi apparatus)
   Genes: CHPF2 or CHPF or CHSY1 or CHSY3 Closed in the default model.

23. MAR07521, EC 2.4.1.226
   chondroitin sulfate C (GalNAc6S-GlcA), precursor 2 + UDP-N-acetylglucosamine → chondroitin sulfate C (GalNAc6S-GlcA), precursor 3 + H+ + UDP  (Golgi apparatus)
   Genes: CHPF or CHSY1 or CSGALNACT1 or CSGALNACT2 or CHSY3 Closed in the default model.

24. MAR07522, EC 2.8.2.17, 2.8.2.33
   chondroitin sulfate C (GalNAc6S-GlcA), precursor 3 + PAPS → chondroitin sulfate C (GalNAc6S-GlcA) proteoglycan + H+ + PAP  (Golgi apparatus)
   Genes: CHST3 or CHST7 or CHST15 Closed in the default model.

25. MAR07534, EC 2.8.2.-
   chondroitin sulfate C (GalNAc6S-GlcA) and D (GlcNAc6S-GlcA2S), precursor 1 + PAPS → chondroitin sulfate D (GlcNAc6S-GlcA2S) precursor 2 + H+ + PAP  (Golgi apparatus)
   Genes: UST Closed in the default model.

26. MAR07535, EC 2.4.1.175, 2.4.1.226
   chondroitin sulfate D (GlcNAc6S-GlcA2S) precursor 2 + UDP-glucuronate → chondroitin sulfate D (GlcNAc6S-GlcA2S), precursor 3 + H+ + UDP  (Golgi apparatus)
   Genes: CHPF2 or CHPF or CHSY1 or CHSY3 Closed in the default model.

27. MAR07536, EC 2.4.1.226
   chondroitin sulfate D (GlcNAc6S-GlcA2S), precursor 3 + UDP-N-acetylglucosamine → chondroitin sulfate D (GlcNAc6S-GlcA2S), precursor 4 + H+ + UDP  (Golgi apparatus)
   Genes: CHPF or CHSY1 or CSGALNACT1 or CSGALNACT2 or CHSY3 Closed in the default model.

28. MAR07537, EC 2.8.2.17, 2.8.2.33
   chondroitin sulfate D (GlcNAc6S-GlcA2S), precursor 4 + PAPS → chondroitin sulfate D (GlcNAc6S-GlcA2S), precursor 5 + H+ + PAP  (Golgi apparatus)
   Genes: CHST3 or CHST7 or CHST15 Closed in the default model.

29. MAR07538, EC 2.8.2.-
   chondroitin sulfate D (GlcNAc6S-GlcA2S), precursor 5 + PAPS → chondroitin sulfate D (GlcNAc6S-GlcA2S) proteoglycan + H+ + PAP  (Golgi apparatus)
   Genes: UST Closed in the default model.

30. MAR07207, EC 2.4.1.223
   3-beta-D-glucuronosyl-3-beta-D-galactosyl-4-beta-D-galactosyl-O-beta-D-xylosylprotein + UDP-N-acetylglucosamine → H+ + heparan sulfate, precursor 1 + UDP  (Golgi apparatus)
   Genes: EXTL3 or EXTL2

31. MAR07208, EC 2.4.1.224, 2.4.1.225
   heparan sulfate, precursor 1 + UDP-glucuronate → H+ + heparan sulfate, precursor 2 + UDP  (Golgi apparatus)
   Genes: EXT2 and EXT1

32. MAR07209, EC 2.4.1.223, 2.4.1.224, 2.4.1.225
   heparan sulfate, precursor 2 + UDP-N-acetylglucosamine → H+ + heparan sulfate, precursor 3 + UDP  (Golgi apparatus)
   Genes: (EXT2 and EXT1) or EXTL3 or EXTL1

33. MAR07210, EC 2.4.1.224, 2.4.1.225
   heparan sulfate, precursor 3 + UDP-glucuronate → H+ + heparan sulfate, precursor 4 + UDP  (Golgi apparatus)
   Genes: EXT2 and EXT1

34. MAR07211, EC 2.4.1.223, 2.4.1.224, 2.4.1.225
   heparan sulfate, precursor 4 + UDP-N-acetylglucosamine → H+ + heparan sulfate, precursor 5 + UDP  (Golgi apparatus)
   Genes: (EXT2 and EXT1) or EXTL3 or EXTL1

35. MAR07212, EC 2.4.1.224, 2.4.1.225
   heparan sulfate, precursor 5 + UDP-glucuronate → H+ + heparan sulfate, precursor 6 + UDP  (Golgi apparatus)
   Genes: EXT2 and EXT1

36. MAR07213, EC 2.4.1.223, 2.4.1.224, 2.4.1.225
   heparan sulfate, precursor 6 + UDP-N-acetylglucosamine → H+ + heparan sulfate, precursor 7 + UDP  (Golgi apparatus)
   Genes: (EXT2 and EXT1) or EXTL3 or EXTL1

37. MAR07214, EC 2.4.1.224, 2.4.1.225
   heparan sulfate, precursor 7 + UDP-glucuronate → H+ + heparan sulfate, precursor 8 + UDP  (Golgi apparatus)
   Genes: EXT2 and EXT1

38. MAR07215, EC 2.4.1.223, 2.4.1.224, 2.4.1.225
   heparan sulfate, precursor 8 + UDP-N-acetylglucosamine → H+ + heparan sulfate, precursor 9 + UDP  (Golgi apparatus)
   Genes: (EXT2 and EXT1) or EXTL3 or EXTL1

39. MAR07216, EC 2.8.2.8
   4 H2O + heparan sulfate, precursor 9 + 4 PAPS → 4 acetate + 4 H+ + heparan sulfate, precursor 10 + 4 PAP  (Golgi apparatus)
   Genes: NDST1 or NDST4 or NDST3 or NDST2 or ENSG00000272916

40. MAR07217, EC 5.1.3.17
   heparan sulfate, precursor 10 → heparan sulfate, precursor 11  (Golgi apparatus)
   Genes: GLCE

41. MAR07218, EC 2.8.2.-
   heparan sulfate, precursor 11 + 2 PAPS → 2 H+ + heparan sulfate, precursor 12 + 2 PAP  (Golgi apparatus)
   Genes: HS2ST1

42. MAR07219, EC 2.8.2.-
   heparan sulfate, precursor 12 + 3 PAPS → 3 H+ + heparan sulfate, precursor 13 + 3 PAP  (Golgi apparatus)
   Genes: HS6ST1 or HS6ST2 or HS6ST3

43. MAR07220, EC 2.8.2.23
   heparan sulfate, precursor 13 + PAPS → H+ + heparan sulfate, precursor 14 + PAP  (Golgi apparatus)
   Genes: HS3ST1 or HS3ST4 or HS3ST5

44. MAR07221, EC 2.8.2.23, 2.8.2.29
   heparan sulfate, precursor 14 + PAPS → H+ + heparan sulfate, precursor 15 + PAP  (Golgi apparatus)
   Genes: HS3ST2 or HS3ST4 or HS3ST5

45. MAR07222, EC 2.8.2.23, 2.8.2.30
   heparan sulfate, precursor 15 + PAPS → H+ + heparan sulfate proteoglycan + PAP  (Golgi apparatus)
   Genes: HS3ST1 or HS3ST3B1 or HS3ST3A1 or HS3ST6 or HS3ST4 or HS3ST5

Genes: XYLT2, XYLT1, B4GALT7, B3GALT6, B3GAT1, B3GAT2, B3GAT3, CSGALNACT1, CSGALNACT2, EXTL3, EXTL2, EXT2, EXT1, EXTL1, NDST1, NDST4, NDST3, NDST2, ENSG00000272916, GLCE, HS2ST1, HS6ST1, HS6ST2, HS6ST3, HS3ST1, HS3ST4, HS3ST5, HS3ST2, HS3ST3B1, HS3ST3A1, HS3ST6, CHST12, CHST14, CHST11, CHST13, CHST7, CHPF2, CHPF, CHSY1, CHSY3, DSE, UST, CHST3, CHST15